Phenylobacterium-zucineum (paromita98/RECONSTRUCTION-OF-GENOME-SCALE-METABOLIC-MODEL): sorbitol biosynthesis II
Organism: Phenylobacterium zucineum
5 reactions.

reaction | equation | compartment | EC | gene rule | PMID
rxn01107_c0: D-Glucono-1,5-lactone lactonohydrolase | H2O + Gluconolactone => H+ + GLCN | cytosol | 3.1.1.17 | - | -
rxn01829_c0: L-Arabinono-1,5-lactone lactonohydrolase | H2O + L-Arabinono-1,5-lactone => H+ + L-Arabinonate | cytosol | 3.1.1.17 | - | -
rxn02100_c0: L-Gulono-1,4-lactone lactonohydrolase | H2O + L-Gulonolactone <=> H+ + Gulonate | cytosol | 3.1.1.17 | - | -
rxn02663_c0: epsilon-Caprolactone lactonohydrolase | H2O + 2-Oxepanone => H+ + 6-Hydroxyhexanoate | cytosol | 3.1.1.17 | - | -
rxn03275_c0: L-Dehydroascorbate lactonohydrolase | H2O + Dehydroascorbate => 2,3-Dioxo-L-gulonate | cytosol | 3.1.1.17 | - | -